One subsystem of reconB (resendislab/Modeling_Heterogeneity_Cancer_Metabolism_MICOM), a genome-scale metabolic model of Homo sapiens: 3 reactions and 4 genes.

- H2O + L-argininium(1+) -> ornithine + Urea in the cytoplasm. arginase (EC 3.5.3.1), encoded by ARG1 [HGNC:663] or ARG2 [HGNC:664]. PMID 1008818.
- ornithine + carbamoyl phosphate(2-) -> H+ + phosphate + L-citrulline in the mitochondrion. ornithine carbamoyltransferase, irreversible (EC 2.1.3.3), encoded by OTC [HGNC:8512]. PMID 12538786, 6372096.
- 2-oxoglutarate(2-) + ornithine <-> L-glutamate(1-) + L-glutamic 5-semialdehyde in the mitochondrion. ornithine transaminase reversible (m) (EC 2.6.1.13), encoded by OAT [HGNC:8091]. PMID 9514741. kh 1/7/03 SAB m

Subsystem: Urea cycle